263.91 (emmamglass/PATHGENN): Pyrimidine metabolism
Organism: Francisella tularensis
56 reactions and 40 genes.
The model file names no subsystems; reactions are grouped by the subsystem or pathway that their identifiers have in BiGG, VMH, KEGG or MetaCyc, so a group may be only a fragment of its pathway.
Identifiers like ftl:FTL_0029 are KEGG genes, often of other species, which seem to stand in for this genome's matching genes.

1. CARBPSYN-RXN, EC 6.3.5.5
   H2O + 2 ATP + L-Glutamine + H2CO3 -> Carbamoylphosphate + 2 ADP + Phosphate + L-Glutamate + 2 H+  (cytosol)
   Genes: ftl:FTL_0029 or ftu:FTT_1663 or amyt:AMYT_0887 or haxi:HAALTHF_04080n or bpb:bpr_I2540

2. ASPCARBTRANS-RXN, EC 2.1.3.2
   L-Aspartate + Carbamoylphosphate -> Phosphate + H+ + N-Carbamoyl-L-aspartate  (cytosol)
   Genes: fto:X557_00175

3. Dihydroorotase, EC 3.5.2.3
   N-Carbamoyl-L-aspartate + H+ <-> S-Dihydroorotate + H2O  (cytosol)
   Genes: fto:X557_00200

4. (S)-Dihydroorotate:Nad+ Oxidoreductase, EC 1.3.1.14, 1.3.3.2
   NAD + S-Dihydroorotate <-> Orotate + NADH + H+  (cytosol)
   Genes: mhaz:BHR79_06370 or mfv:Mfer_1154

5. (S)-dihydroorotate:quinone oxidoreductase, EC 1.3.5.2
   Chinone + S-Dihydroorotate <-> Quinol + Orotate  (cytosol)
   Genes: fto:X557_00260

6. P1,P4-Bis(5'-Uridyl)-Tetraphosphate Uridylohydrolase, EC 3.6.1.17
   UppppU + H2O -> UTP + H+ + UMP  (cytosol)
   Genes: bdc:DOE51_10590

7. UTP:cytidine 5'-phosphotransferase, EC 2.7.1.48
   UTP + Cytidine <-> UDP + CMP + H+  (cytosol)
   Genes: ftu:FTT_0702 or dva:DAD186_15460

8. UTP:uridine 5'-phosphotransferase, EC 2.7.1.48
   UTP + Uridine <-> UDP + H+ + UMP  (cytosol)
   Genes: ftu:FTT_0702 or dva:DAD186_15460

9. ITP:uridine 5'-phosphotransferase, EC 2.7.1.48
   ITP + Uridine <-> IDP + H+ + UMP  (cytosol)
   Genes: ftu:FTT_0702 or dva:DAD186_15460

10. ITP:cytidine 5'-phosphotransferase, EC 2.7.1.48
   ITP + Cytidine <-> CMP + H+ + IDP  (cytosol)
   Genes: ftu:FTT_0702 or dva:DAD186_15460

11. dUTP:uridine 5'-phosphotransferase, EC 2.7.1.48
   dUTP + Uridine <-> H+ + UMP + dUDP  (cytosol)
   Genes: ftu:FTT_0702 or dva:DAD186_15460

12. dGTP:uridine 5'-phosphotransferase, EC 2.7.1.48
   dGTP + Uridine <-> H+ + UMP + dGDP  (cytosol)
   Genes: ftu:FTT_0702 or dva:DAD186_15460

13. GTP:uridine 5'-phosphotransferase, EC 2.7.1.48
   GTP + Uridine <-> GDP + H+ + UMP  (cytosol)
   Genes: ftu:FTT_0702 or dva:DAD186_15460

14. dCTP:uridine 5'-phosphotransferase, EC 2.7.1.48
   Uridine + dCTP <-> H+ + UMP + dCDP  (cytosol)
   Genes: ftu:FTT_0702 or dva:DAD186_15460

15. dTTP:uridine 5'-phosphotransferase, EC 2.7.1.48
   Uridine + TTP <-> H+ + UMP + dTDP  (cytosol)
   Genes: ftu:FTT_0702 or dva:DAD186_15460

16. ATP:uridine 5'-phosphotransferase, EC 2.7.1.48
   ATP + Uridine <-> ADP + H+ + UMP  (cytosol)
   Genes: ftu:FTT_0702 or dva:DAD186_15460

17. dATP:uridine 5'-phosphotransferase, EC 2.7.1.48
   dATP + Uridine <-> H+ + UMP + dADP  (cytosol)
   Genes: ftu:FTT_0702 or dva:DAD186_15460

18. Ump Kinase, EC 2.7.4.14, 2.7.4.22, 2.7.4.4
   ATP + H+ + UMP <-> ADP + UDP  (cytosol)
   Genes: ftl:FTL_1017 or ftl:FTL_0226

19. dATP:cytidine 5'-phosphotransferase, EC 2.7.1.48
   dATP + Cytidine <-> CMP + H+ + dADP  (cytosol)
   Genes: ftu:FTT_0702 or dva:DAD186_15460

20. dTTP:cytidine 5'-phosphotransferase, EC 2.7.1.48
   TTP + Cytidine <-> dTDP + CMP + H+  (cytosol)
   Genes: ftu:FTT_0702 or dva:DAD186_15460

21. Thymidylate Kinase, EC 2.7.4.12, 2.7.4.13, 2.7.4.9
   dTMP + ATP + H+ <-> ADP + dTDP  (cytosol)
   Genes: ftl:FTL_1660

22. Dtdp Phosphotransferase, EC 2.7.4.6
   ATP + dTDP <-> ADP + TTP  (cytosol)
   Genes: ftl:FTL_1310

23. 2'-Deoxycytidine diphosphate:oxidized-thioredoxin 2'-oxidoreductase, EC 1.17.4.1
   CDP + trdrd <-> dCDP + H2O + trdox  (cytosol)
   Genes: fto:X557_05145 or wpi:WP0020

24. dCTP:cytidine 5'-phosphotransferase, EC 2.7.1.48
   dCTP + Cytidine <-> CMP + H+ + dCDP  (cytosol)
   Genes: ftu:FTT_0702 or dva:DAD186_15460

25. Cytidylate Kinase, EC 2.7.4.14, 2.7.4.25
   dCMP + ATP + H+ <-> ADP + dCDP  (cytosol)
   Genes: ftl:FTL_1017

26. Dcdp Phosphotransferase, EC 2.7.4.6
   ATP + dCDP <-> ADP + dCTP  (cytosol)
   Genes: ftl:FTL_1310

27. Dctp Deaminase, EC 3.5.4.13
   H2O + H+ + dCTP <-> NH3 + dUTP  (cytosol)
   Genes: ftu:FTT_0993c

28. dUTP:cytidine 5'-phosphotransferase, EC 2.7.1.48
   dUTP + Cytidine <-> CMP + H+ + dUDP  (cytosol)
   Genes: ftu:FTT_0702 or dva:DAD186_15460

29. 2'-Deoxyuridine 5'-diphosphate:oxidized-thioredoxin, EC 1.17.4.1
   UDP + trdrd <-> dUDP + H2O + trdox  (cytosol)
   Genes: fto:X557_05145 or wpi:WP0020

30. ATP:dUMP phosphotransferase, EC 2.7.4.4, 2.7.4.9
   ATP + H+ + dUMP <-> ADP + dUDP  (cytosol)
   Genes: ftl:FTL_1660

31. Dudp Phosphotransferase, EC 2.7.4.6
   ATP + dUDP <-> ADP + dUTP  (cytosol)
   Genes: ftl:FTL_1310

32. Dutp Pyrophosphatase, EC 3.6.1.19, 3.6.1.23
   H2O + dUTP -> dUMP + PPi + 2 H+  (cytosol)
   Genes: pbq:C3V37_07720 or cst:CLOST_0588 or ftu:FTT_0319 or ftw:FTW_0367

33. 5,10-Methylenetetrahydrofolate:dUMP C-methyltransferase, EC 2.1.1.45
   5-10-Methylenetetrahydrofolate + dUMP -> dTMP + Dihydrofolate  (cytosol)
   Genes: fto:X557_03830

34. ATP:thymidine 5'-phosphotransferase, EC 2.7.1.21
   Thymidine + ATP <-> dTMP + ADP + H+  (cytosol)
   Genes: ftl:FTL_0890

35. ATP:deoxyuridine 5'-phosphotransferase, EC 2.7.1.21
   ATP + Deoxyuridine <-> ADP + H+ + dUMP  (cytosol)
   Genes: ftl:FTL_0890

36. Thioredoxin Reductase (Nadph), EC 1.6.4.5, 1.8.1.9
   trdox + NADPH + H+ <-> trdrd + NADP  (cytosol)
   Genes: haly:HYG82_07210 or mkn:MKAN_27165 or cthm:CFE_1006 or ftl:FTL_1571

37. dGTP:cytidine 5'-phosphotransferase, EC 2.7.1.48
   dGTP + Cytidine <-> CMP + H+ + dGDP  (cytosol)
   Genes: ftu:FTT_0702 or dva:DAD186_15460

38. CTP aminohydrolase, EC 3.5.4.13
   H2O + CTP + H+ <-> NH3 + UTP  (cytosol)
   Genes: ftu:FTT_0993c

39. CTP synthase, EC 6.3.4.2
   H2O + ATP + L-Glutamine + UTP -> ADP + Phosphate + L-Glutamate + CTP + 2 H+  (cytosol)
   Genes: hhm:BN341_18130 or ftl:FTL_1311

40. ATP:CDP phosphotransferase, EC 2.7.4.6
   ATP + CDP <-> ADP + CTP  (cytosol)
   Genes: ftl:FTL_1310

41. Utp:Ammonia Ligase (Adp-Forming), EC 6.3.4.2
   ATP + NH3 + UTP -> ADP + Phosphate + CTP + 2 H+  (cytosol)
   Genes: hhm:BN341_18130 or ftl:FTL_1311

42. ATP:UDP phosphotransferase, EC 2.7.4.6
   ATP + UDP <-> ADP + UTP  (cytosol)
   Genes: ftl:FTL_1310

43. 3-Hydroxypropionate:Nadp+ Oxidoreductase, EC 1.1.1.-, 1.1.1.298
   Hydracrylic acid + NADP <-> 3-Oxopropanoate + NADPH + H+  (cytosol)
   Genes: rti:DC20_03130

44. Deoxycytidine aminohydrolase, EC 3.5.4.14, 3.5.4.5
   Deoxycytidine + H2O + H+ <-> NH3 + Deoxyuridine  (cytosol)
   Genes: ftu:FTT_1327

45. deoxyuridine:orthophosphate 2-deoxy-D-ribosyltransferase, EC 2.4.2.1, 2.4.2.23, 2.4.2.3
   Deoxyuridine + Phosphate <-> Uracil + deoxyribose-1-phosphate  (cytosol)
   Genes: ftu:FTT_1326 or ftw:FTW_1473

46. Uridine:Phosphate Alpha-D-Ribosyltransferase, EC 2.4.2.2, 2.4.2.3
   Uridine + Phosphate <-> Uracil + Ribose 1-phosphate  (cytosol)
   Genes: ftu:FTT_1326

47. UMP diphosphorylase, EC 2.4.2.9
   Uracil + PRPP -> PPi + H+ + UMP  (cytosol)
   Genes: ftl:FTL_1520

48. Cytidine Deaminase, EC 3.5.4.5
   Cytidine + H2O + H+ <-> NH3 + Uridine  (cytosol)
   Genes: ftu:FTT_1327

49. ATP:cytidine 5'-phosphotransferase, EC 2.7.1.-, 2.7.1.213, 2.7.1.48
   ATP + Cytidine <-> ADP + CMP + H+  (cytosol)
   Genes: ftu:FTT_0702 or dva:DAD186_15460

50. GTP:cytidine 5'-phosphotransferase, EC 2.7.1.-, 2.7.1.48
   GTP + Cytidine <-> GDP + CMP + H+  (cytosol)
   Genes: ftu:FTT_0702 or dva:DAD186_15460

51. Cytidylate Kinase, EC 2.7.4.14, 2.7.4.25
   ATP + CMP + H+ <-> ADP + CDP  (cytosol)
   Genes: ftl:FTL_1017

52. Cytidine-5'-Monophosphate Phosphoribohydrolase, EC 3.2.2.10
   H2O + CMP <-> Cytosine + alpha-D-Ribose 5-phosphate  (cytosol)
   Genes: prr:AT705_21860

53. Atp:2'-Deoxy-5-Hydroxymethylcytidine-5'-Diphosphate Phosphotransferase, EC 2.7.4.6
   2'-Deoxy-5-hydroxymethylcytidine-5'-diphosphate + ATP <-> 2'-Deoxy-5-hydroxymethylcytidine-5'-triphosphate + ADP  (cytosol)
   Genes: ftl:FTL_1310

54. ODCase, EC 4.1.1.23
   Orotidylic acid + H+ -> CO2 + UMP  (cytosol)
   Genes: fto:X557_00255

55. (Z)-3-ureidoacrylate-peracid amidohydrolase, EC 3.5.1.-, 3.5.1.110
   (2Z)-3-(carbamoylamino)prop-2-eneperoxoic acid + H2O <-> (2Z)-3-aminoprop-2-eneperoxoic acid + H+ + Carbamate  (cytosol)
   Genes: pds:CAY62_05685

56. Ureidoacrylate Amidohydrolase, EC 3.5.1.110
   (2Z)-3-(carbamoylamino)prop-2-enoate + H2O -> (2Z)-3-aminoprop-2-enoate + H+ + Carbamate  (cytosol)
   Genes: pds:CAY62_05685

Genes: haly:HYG82_07210, mkn:MKAN_27165, cthm:CFE_1006, ftl:FTL_1571, fto:X557_05145, wpi:WP0020, ftu:FTT_1326, ftw:FTW_1473, ftl:FTL_1520, ftl:FTL_0029, ftu:FTT_1663, amyt:AMYT_0887, haxi:HAALTHF_04080n, bpb:bpr_I2540, bdc:DOE51_10590, rti:DC20_03130, fto:X557_00200, mhaz:BHR79_06370, mfv:Mfer_1154, ftu:FTT_1327, ftu:FTT_0702, dva:DAD186_15460, ftl:FTL_1017, ftl:FTL_0226, pbq:C3V37_07720, cst:CLOST_0588, ftu:FTT_0319, ftw:FTW_0367, ftu:FTT_0993c, prr:AT705_21860, ftl:FTL_1660, hhm:BN341_18130, ftl:FTL_1311, fto:X557_00175, fto:X557_03830, ftl:FTL_1310, fto:X557_00255, fto:X557_00260, pds:CAY62_05685, ftl:FTL_0890